A KEGG organism pathway
Organism: Streptomyces poriferorum (Prokaryotes > Bacteria > Actinomycetota > Streptomyces)
The steps and any description are KEGG's general ones. This genome's genes are matched to them by orthology.

Reaction sequence 1 (genes listed for only part of it):
Step 1: Palmitoyl-CoA => trans-Hexadec-2-enoyl-CoA. Palmitoyl-CoA + FAD <=> trans-Hexadec-2-enoyl-CoA + FADH2 (R01279, EC 1.3.3.6, 1.3.8.7, 1.3.8.8). Catalysed by acyl-CoA oxidase: P8A21_01675, P8A21_18715; acyl-CoA dehydrogenase: P8A21_07725; long-chain-acyl-CoA dehydrogenase: P8A21_13335, P8A21_35165.
Step 2: trans-Hexadec-2-enoyl-CoA <=> (S)-3-Hydroxyhexadecanoyl-CoA. (S)-3-Hydroxyhexadecanoyl-CoA <=> trans-Hexadec-2-enoyl-CoA + H2O (R04738, EC 4.2.1.17). Catalysed by enoyl-CoA hydratase: P8A21_28020; 3-hydroxyacyl-CoA dehydrogenase / enoyl-CoA hydratase / 3-hydroxybutyryl-CoA epimerase: P8A21_35175.
Step 3: (S)-3-Hydroxyhexadecanoyl-CoA <=> 3-Oxopalmitoyl-CoA. (S)-3-Hydroxyhexadecanoyl-CoA + NAD+ <=> 3-Oxopalmitoyl-CoA + NADH + H+ (R04737, EC 1.1.1.35). Catalysed by 3-hydroxyacyl-CoA dehydrogenase / enoyl-CoA hydratase / 3-hydroxybutyryl-CoA epimerase: P8A21_35175.
Step 4: 3-Oxopalmitoyl-CoA <=> Tetradecanoyl-CoA + Acetyl-CoA. Tetradecanoyl-CoA + Acetyl-CoA <=> CoA + 3-Oxopalmitoyl-CoA (R03991, EC 2.3.1.16). Catalysed by acetyl-CoA acyltransferase: P8A21_05405, P8A21_05550, P8A21_11225, P8A21_11460, P8A21_31275.
Step 5: Tetradecanoyl-CoA => trans-Tetradec-2-enoyl-CoA. Tetradecanoyl-CoA + FAD <=> trans-Tetradec-2-enoyl-CoA + FADH2 (R03990, EC 1.3.3.6, 1.3.8.7, 1.3.8.8). Catalysed by acyl-CoA oxidase: P8A21_01675, P8A21_18715; acyl-CoA dehydrogenase: P8A21_07725; long-chain-acyl-CoA dehydrogenase: P8A21_13335, P8A21_35165.
Step 6: trans-Tetradec-2-enoyl-CoA <=> (S)-3-Hydroxytetradecanoyl-CoA. (S)-3-Hydroxytetradecanoyl-CoA <=> trans-Tetradec-2-enoyl-CoA + H2O (R04740, EC 4.2.1.17). Catalysed by enoyl-CoA hydratase: P8A21_28020; 3-hydroxyacyl-CoA dehydrogenase / enoyl-CoA hydratase / 3-hydroxybutyryl-CoA epimerase: P8A21_35175.
Step 7: (S)-3-Hydroxytetradecanoyl-CoA <=> 3-Oxotetradecanoyl-CoA. (S)-3-Hydroxytetradecanoyl-CoA + NAD+ <=> 3-Oxotetradecanoyl-CoA + NADH (R04739, EC 1.1.1.35). Catalysed by 3-hydroxyacyl-CoA dehydrogenase / enoyl-CoA hydratase / 3-hydroxybutyryl-CoA epimerase: P8A21_35175.
Step 8: 3-Oxotetradecanoyl-CoA <=> Lauroyl-CoA + Acetyl-CoA. Lauroyl-CoA + Acetyl-CoA <=> CoA + 3-Oxotetradecanoyl-CoA (R03858, EC 2.3.1.16). Catalysed by acetyl-CoA acyltransferase: P8A21_05405, P8A21_05550, P8A21_11225, P8A21_11460, P8A21_31275.
Step 9: Lauroyl-CoA => 2-trans-Dodecenoyl-CoA. Lauroyl-CoA + FAD <=> 2-trans-Dodecenoyl-CoA + FADH2 (R03857, EC 1.3.3.6, 1.3.8.7, 1.3.8.8). Catalysed by acyl-CoA oxidase: P8A21_01675, P8A21_18715; acyl-CoA dehydrogenase: P8A21_07725; long-chain-acyl-CoA dehydrogenase: P8A21_13335, P8A21_35165.
Step 10: 2-trans-Dodecenoyl-CoA <=> (S)-3-Hydroxydodecanoyl-CoA. (S)-3-Hydroxydodecanoyl-CoA <=> 2-trans-Dodecenoyl-CoA + H2O (R04170, EC 4.2.1.17). Catalysed by enoyl-CoA hydratase: P8A21_28020; 3-hydroxyacyl-CoA dehydrogenase / enoyl-CoA hydratase / 3-hydroxybutyryl-CoA epimerase: P8A21_35175.
Step 11: (S)-3-Hydroxydodecanoyl-CoA <=> 3-Oxododecanoyl-CoA. (S)-3-Hydroxydodecanoyl-CoA + NAD+ <=> 3-Oxododecanoyl-CoA + NADH + H+ (R04741, EC 1.1.1.35). Catalysed by 3-hydroxyacyl-CoA dehydrogenase / enoyl-CoA hydratase / 3-hydroxybutyryl-CoA epimerase: P8A21_35175.
Step 12: 3-Oxododecanoyl-CoA <=> Decanoyl-CoA + Acetyl-CoA. Decanoyl-CoA + Acetyl-CoA <=> CoA + 3-Oxododecanoyl-CoA (R04742, EC 2.3.1.16). Catalysed by acetyl-CoA acyltransferase: P8A21_05405, P8A21_05550, P8A21_11225, P8A21_11460, P8A21_31275.
Step 13: Decanoyl-CoA => trans-Dec-2-enoyl-CoA. Decanoyl-CoA + FAD <=> trans-Dec-2-enoyl-CoA + FADH2 (R04754, EC 1.3.3.6, 1.3.8.7, 1.3.8.8). Catalysed by acyl-CoA oxidase: P8A21_01675, P8A21_18715; acyl-CoA dehydrogenase: P8A21_07725; long-chain-acyl-CoA dehydrogenase: P8A21_13335, P8A21_35165.
Step 14: trans-Dec-2-enoyl-CoA <=> (S)-Hydroxydecanoyl-CoA. (S)-Hydroxydecanoyl-CoA <=> trans-Dec-2-enoyl-CoA + H2O (R04744, EC 4.2.1.17). Catalysed by enoyl-CoA hydratase: P8A21_28020; 3-hydroxyacyl-CoA dehydrogenase / enoyl-CoA hydratase / 3-hydroxybutyryl-CoA epimerase: P8A21_35175.
Step 15: (S)-Hydroxydecanoyl-CoA <=> 3-Oxodecanoyl-CoA. Reaction R04743. No gene is listed for this step.
Step 16: 3-Oxodecanoyl-CoA <=> Octanoyl-CoA + Acetyl-CoA. Octanoyl-CoA + Acetyl-CoA <=> CoA + 3-Oxodecanoyl-CoA (R03778, EC 2.3.1.16). Catalysed by acetyl-CoA acyltransferase: P8A21_05405, P8A21_05550, P8A21_11225, P8A21_11460, P8A21_31275.
Step 17: Octanoyl-CoA => trans-Oct-2-enoyl-CoA. Octanoyl-CoA + FAD <=> trans-Oct-2-enoyl-CoA + FADH2 (R03777, EC 1.3.3.6, 1.3.8.7, 1.3.8.8). Catalysed by acyl-CoA oxidase: P8A21_01675, P8A21_18715; acyl-CoA dehydrogenase: P8A21_07725; long-chain-acyl-CoA dehydrogenase: P8A21_13335, P8A21_35165.
Step 18: trans-Oct-2-enoyl-CoA <=> (S)-3-Hydroxyoctanoyl-CoA. (S)-3-Hydroxyoctanoyl-CoA <=> trans-Oct-2-enoyl-CoA + H2O (R04746, EC 4.2.1.17). Catalysed by enoyl-CoA hydratase: P8A21_28020; 3-hydroxyacyl-CoA dehydrogenase / enoyl-CoA hydratase / 3-hydroxybutyryl-CoA epimerase: P8A21_35175.
Step 19: (S)-3-Hydroxyoctanoyl-CoA <=> 3-Oxooctanoyl-CoA. (S)-3-Hydroxyoctanoyl-CoA + NAD+ <=> 3-Oxooctanoyl-CoA + NADH + H+ (R04745, EC 1.1.1.35). Catalysed by 3-hydroxyacyl-CoA dehydrogenase / enoyl-CoA hydratase / 3-hydroxybutyryl-CoA epimerase: P8A21_35175.
Step 20: 3-Oxooctanoyl-CoA <=> Hexanoyl-CoA + Acetyl-CoA. Hexanoyl-CoA + Acetyl-CoA <=> CoA + 3-Oxooctanoyl-CoA (R04747, EC 2.3.1.16). Catalysed by acetyl-CoA acyltransferase: P8A21_05405, P8A21_05550, P8A21_11225, P8A21_11460, P8A21_31275.
Step 21: Hexanoyl-CoA => trans-Hex-2-enoyl-CoA. Hexanoyl-CoA + FAD <=> trans-Hex-2-enoyl-CoA + FADH2 (R04751, EC 1.3.3.6, 1.3.8.7, 1.3.8.8). Catalysed by acyl-CoA oxidase: P8A21_01675, P8A21_18715; acyl-CoA dehydrogenase: P8A21_07725; long-chain-acyl-CoA dehydrogenase: P8A21_13335, P8A21_35165.
Step 22: trans-Hex-2-enoyl-CoA <=> (S)-Hydroxyhexanoyl-CoA. (S)-Hydroxyhexanoyl-CoA <=> trans-Hex-2-enoyl-CoA + H2O (R04749, EC 4.2.1.17). Catalysed by enoyl-CoA hydratase: P8A21_28020; 3-hydroxyacyl-CoA dehydrogenase / enoyl-CoA hydratase / 3-hydroxybutyryl-CoA epimerase: P8A21_35175.
Step 23: (S)-Hydroxyhexanoyl-CoA <=> 3-Oxohexanoyl-CoA. (S)-Hydroxyhexanoyl-CoA + NAD+ <=> 3-Oxohexanoyl-CoA + NADH + H+ (R04748, EC 1.1.1.35). Catalysed by 3-hydroxyacyl-CoA dehydrogenase / enoyl-CoA hydratase / 3-hydroxybutyryl-CoA epimerase: P8A21_35175.
Step 24: 3-Oxohexanoyl-CoA <=> Butanoyl-CoA + Acetyl-CoA. Acetyl-CoA + Butanoyl-CoA <=> CoA + 3-Oxohexanoyl-CoA (R01177, EC 2.3.1.16, 2.3.1.9). Catalysed by acetyl-CoA C-acetyltransferase: P8A21_01065, P8A21_15125, P8A21_16855, P8A21_27620, P8A21_31765, P8A21_35170; acetyl-CoA acyltransferase: P8A21_05405, P8A21_05550, P8A21_11225, P8A21_11460, P8A21_31275.
Step 25: Butanoyl-CoA <=> Crotonoyl-CoA. Butanoyl-CoA + FAD <=> FADH2 + Crotonoyl-CoA (R01175, EC 1.3.3.6, 1.3.8.7). Catalysed by acyl-CoA oxidase: P8A21_01675, P8A21_18715; acyl-CoA dehydrogenase: P8A21_07725.
Step 26: Crotonoyl-CoA <=> (S)-3-Hydroxybutanoyl-CoA. (S)-3-Hydroxybutanoyl-CoA <=> Crotonoyl-CoA + H2O (R03026, EC 4.2.1.17). Catalysed by enoyl-CoA hydratase: P8A21_28020; 3-hydroxyacyl-CoA dehydrogenase / enoyl-CoA hydratase / 3-hydroxybutyryl-CoA epimerase: P8A21_35175.
Step 27: (S)-3-Hydroxybutanoyl-CoA <=> Acetoacetyl-CoA. (S)-3-Hydroxybutanoyl-CoA + NAD+ <=> Acetoacetyl-CoA + NADH + H+ (R01975, EC 1.1.1.35). Catalysed by 3-hydroxyacyl-CoA dehydrogenase / enoyl-CoA hydratase / 3-hydroxybutyryl-CoA epimerase: P8A21_35175.
Step 28: Acetoacetyl-CoA <=> Acetyl-CoA. 2 Acetyl-CoA <=> CoA + Acetoacetyl-CoA (R00238, EC 2.3.1.16, 2.3.1.9). Catalysed by acetyl-CoA C-acetyltransferase: P8A21_01065, P8A21_15125, P8A21_16855, P8A21_27620, P8A21_31765, P8A21_35170; acetyl-CoA acyltransferase: P8A21_05405, P8A21_05550, P8A21_11225, P8A21_11460, P8A21_31275.

Reaction sequence 2 (genes listed for only part of it):
Step 1: Acetyl-CoA => Malonyl-CoA. ATP + Acetyl-CoA + HCO3- <=> ADP + Orthophosphate + Malonyl-CoA (R00742, EC 6.4.1.2). Catalysed by acetyl-CoA/propionyl-CoA/long-chain acyl-CoA carboxylase, biotin carboxylase, biotin carboxyl carrier protein: P8A21_25130.
Step 2: Malonyl-CoA => Malonyl-[acyl-carrier protein]. Malonyl-CoA + Acyl-carrier protein <=> CoA + Malonyl-[acyl-carrier protein] (R01626, EC 2.3.1.39). Catalysed by [acyl-carrier-protein] S-malonyltransferase: P8A21_11835, P8A21_17285, P8A21_27910.
Step 3: From the substrate of step 1: Acetyl-CoA => Acetyl-[acyl-carrier protein]. Reaction R01624. No gene is listed for this step.
Step 4: Acetyl-[acyl-carrier protein] + Malonyl-[acyl-carrier protein] => Acetoacetyl-[acp]. Acetyl-[acyl-carrier protein] + Malonyl-[acyl-carrier protein] <=> Acetoacetyl-[acp] + CO2 + Acyl-carrier protein (R04355, EC 2.3.1.179). Catalysed by 3-oxoacyl-[acyl-carrier-protein] synthase II: fabF (P8A21_11850), P8A21_16240, P8A21_17125.
Alternative to steps 3-4: Acetyl-CoA + Malonyl-[acyl-carrier protein] => Acetoacetyl-[acp]. Acetyl-CoA + Malonyl-[acyl-carrier protein] <=> Acetoacetyl-[acp] + CoA + CO2 (R10707, EC 2.3.1.180). Catalysed by 3-oxoacyl-[acyl-carrier-protein] synthase III: P8A21_03625, P8A21_04185, P8A21_04280, P8A21_11840, P8A21_34425.

Further reactions:
Acetoacetyl-[acp] => (3R)-3-Hydroxybutanoyl-[acyl-carrier protein]. (3R)-3-Hydroxybutanoyl-[acyl-carrier protein] + NADP+ <=> Acetoacetyl-[acp] + NADPH + H+ (R04533, EC 1.1.1.100). Catalysed by 3-oxoacyl-[acyl-carrier protein] reductase: P8A21_01240, fabG (P8A21_05210), fabG (P8A21_08410), P8A21_08535, P8A21_16860, fabG (P8A21_17110), P8A21_17915, P8A21_22435, P8A21_29670, P8A21_32615.
Butyryl-[acp] + Malonyl-[acyl-carrier protein] => 3-Oxohexanoyl-[acp]. Butyryl-[acp] + Malonyl-[acyl-carrier protein] <=> 3-Oxohexanoyl-[acp] + CO2 + Acyl-carrier protein (R04952, EC 2.3.1.179). Catalysed by 3-oxoacyl-[acyl-carrier-protein] synthase II: fabF, P8A21_16240, P8A21_17125.
3-Oxohexanoyl-[acp] => (3R)-3-Hydroxyhexanoyl-[acyl-carrier protein]. (3R)-3-Hydroxyhexanoyl-[acyl-carrier protein] + NADP+ <=> 3-Oxohexanoyl-[acp] + NADPH + H+ (R04953, EC 1.1.1.100). Catalysed by 3-oxoacyl-[acyl-carrier protein] reductase: P8A21_01240, fabG, P8A21_08535, P8A21_16860, P8A21_17915, P8A21_22435, P8A21_29670, P8A21_32615.
Hexanoyl-[acp] + Malonyl-[acyl-carrier protein] => 3-Oxooctanoyl-[acp]. Hexanoyl-[acp] + Malonyl-[acyl-carrier protein] <=> 3-Oxooctanoyl-[acp] + CO2 + Acyl-carrier protein (R04957, EC 2.3.1.179). Catalysed by 3-oxoacyl-[acyl-carrier-protein] synthase II: fabF, P8A21_16240, P8A21_17125.
3-Oxooctanoyl-[acp] => (3R)-3-Hydroxyoctanoyl-[acyl-carrier protein]. (3R)-3-Hydroxyoctanoyl-[acyl-carrier protein] + NADP+ <=> 3-Oxooctanoyl-[acp] + NADPH + H+ (R04536, EC 1.1.1.100). Catalysed by 3-oxoacyl-[acyl-carrier protein] reductase: P8A21_01240, fabG, P8A21_08535, P8A21_16860, P8A21_17915, P8A21_22435, P8A21_29670, P8A21_32615.
Octanoyl-[acp] + Malonyl-[acyl-carrier protein] => 3-Oxodecanoyl-[acp]. Octanoyl-[acp] + Malonyl-[acyl-carrier protein] <=> 3-Oxodecanoyl-[acp] + CO2 + Acyl-carrier protein (R04960, EC 2.3.1.179). Catalysed by 3-oxoacyl-[acyl-carrier-protein] synthase II: fabF, P8A21_16240, P8A21_17125.
3-Oxodecanoyl-[acp] => (3R)-3-Hydroxydecanoyl-[acyl-carrier protein]. (3R)-3-Hydroxydecanoyl-[acyl-carrier protein] + NADP+ <=> 3-Oxodecanoyl-[acp] + NADPH (R04534, EC 1.1.1.100). Catalysed by 3-oxoacyl-[acyl-carrier protein] reductase: P8A21_01240, fabG, P8A21_08535, P8A21_16860, P8A21_17915, P8A21_22435, P8A21_29670, P8A21_32615.
Decanoyl-[acp] + Malonyl-[acyl-carrier protein] => 3-Oxododecanoyl-[acp]. Decanoyl-[acp] + Malonyl-[acyl-carrier protein] <=> 3-Oxododecanoyl-[acp] + CO2 + Acyl-carrier protein (R04963, EC 2.3.1.179). Catalysed by 3-oxoacyl-[acyl-carrier-protein] synthase II: fabF, P8A21_16240, P8A21_17125.
3-Oxododecanoyl-[acp] => (3R)-3-Hydroxydodecanoyl-[acyl-carrier protein]. (3R)-3-Hydroxydodecanoyl-[acyl-carrier protein] + NADP+ <=> 3-Oxododecanoyl-[acp] + NADPH + H+ (R04964, EC 1.1.1.100). Catalysed by 3-oxoacyl-[acyl-carrier protein] reductase: P8A21_01240, fabG, P8A21_08535, P8A21_16860, P8A21_17915, P8A21_22435, P8A21_29670, P8A21_32615.
Dodecanoyl-[acyl-carrier protein] + Malonyl-[acyl-carrier protein] => 3-Oxotetradecanoyl-[acp]. Dodecanoyl-[acyl-carrier protein] + Malonyl-[acyl-carrier protein] <=> 3-Oxotetradecanoyl-[acp] + CO2 + Acyl-carrier protein (R04726, EC 2.3.1.179). Catalysed by 3-oxoacyl-[acyl-carrier-protein] synthase II: fabF, P8A21_16240, P8A21_17125.
3-Oxotetradecanoyl-[acp] => (3R)-3-Hydroxytetradecanoyl-[acyl-carrier protein]. (3R)-3-Hydroxytetradecanoyl-[acyl-carrier protein] + NADP+ <=> 3-Oxotetradecanoyl-[acp] + NADPH + H+ (R04566, EC 1.1.1.100). Catalysed by 3-oxoacyl-[acyl-carrier protein] reductase: P8A21_01240, fabG, P8A21_08535, P8A21_16860, P8A21_17915, P8A21_22435, P8A21_29670, P8A21_32615.
Tetradecanoyl-[acp] + Malonyl-[acyl-carrier protein] => 3-Oxohexadecanoyl-[acp]. Tetradecanoyl-[acp] + Malonyl-[acyl-carrier protein] <=> 3-Oxohexadecanoyl-[acp] + CO2 + Acyl-carrier protein (R04968, EC 2.3.1.179). Catalysed by 3-oxoacyl-[acyl-carrier-protein] synthase II: fabF, P8A21_16240, P8A21_17125.
3-Oxohexadecanoyl-[acp] => (3R)-3-Hydroxypalmitoyl-[acyl-carrier protein]. (3R)-3-Hydroxypalmitoyl-[acyl-carrier protein] + NADP+ <=> 3-Oxohexadecanoyl-[acp] + NADPH + H+ (R04543, EC 1.1.1.100). Catalysed by 3-oxoacyl-[acyl-carrier protein] reductase: P8A21_01240, fabG, P8A21_08535, P8A21_16860, P8A21_17915, P8A21_22435, P8A21_29670, P8A21_32615.
(6Z,9Z,12Z,15Z,18Z,21Z)-Tetracosahexaenoyl-CoA => (2E,6Z,9Z,12Z,15Z,18Z,21Z)-Tetracosaheptaenoyl-CoA. (6Z,9Z,12Z,15Z,18Z,21Z)-Tetracosahexaenoyl-CoA + Oxygen <=> (2E,6Z,9Z,12Z,15Z,18Z,21Z)-Tetracosaheptaenoyl-CoA + Hydrogen peroxide (R07934, EC 1.3.3.6). Catalysed by acyl-CoA oxidase: P8A21_01675, P8A21_18715.
(6Z,9Z,12Z,15Z,18Z)-Tetracosapentaenoyl-CoA => (2E,6Z,9Z,12Z,15Z,18Z)-Tetracosahexaenoyl-CoA. (6Z,9Z,12Z,15Z,18Z)-Tetracosapentaenoyl-CoA + Oxygen <=> (2E,6Z,9Z,12Z,15Z,18Z)-Tetracosahexaenoyl-CoA + Hydrogen peroxide (R07950, EC 1.3.3.6). Catalysed by acyl-CoA oxidase: P8A21_01675, P8A21_18715.
Hexadecanoic acid => Palmitoyl-CoA. ATP + Hexadecanoic acid + CoA <=> AMP + Palmitoyl-CoA + Diphosphate (R01280, EC 6.2.1.3). Catalysed by long-chain-fatty-acid---CoA ligase: P8A21_00860, P8A21_01175, P8A21_07750, P8A21_10225, P8A21_12360, P8A21_16850, P8A21_34405.
Hexadecanoyl-[acp] => 3-Oxostearoyl-[acp]. Hexadecanoyl-[acp] + Malonyl-[acyl-carrier protein] <=> 3-Oxostearoyl-[acp] + Acyl-carrier protein + CO2 (R07762, EC 2.3.1.179). Catalysed by 3-oxoacyl-[acyl-carrier-protein] synthase II: fabF, P8A21_16240, P8A21_17125.
3-Oxostearoyl-[acp] => (3R)-3-Hydroxyoctadecanoyl-[acyl-carrier protein]. 3-Oxostearoyl-[acp] + NADPH + H+ <=> (3R)-3-Hydroxyoctadecanoyl-[acyl-carrier protein] + NADP+ (R07763, EC 1.1.1.100). Catalysed by 3-oxoacyl-[acyl-carrier protein] reductase: P8A21_01240, fabG, P8A21_08535, P8A21_16860, P8A21_17915, P8A21_22435, P8A21_29670, P8A21_32615.
Links Octadecanoyl-[acyl-carrier protein] and Oleoyl-[acyl-carrier protein]. Octadecanoyl-[acyl-carrier protein] + 2 Reduced ferredoxin + Oxygen + 2 H+ <=> Oleoyl-[acyl-carrier protein] + 2 Oxidized ferredoxin + 2 H2O (R03370, EC 1.14.19.2). Catalysed by acyl-[acyl-carrier protein] desaturase: P8A21_16200, P8A21_35105.
Links Stearoyl-CoA and Oleoyl-CoA. Stearoyl-CoA + 2 Ferrocytochrome b5 + Oxygen + 2 H+ <=> Oleoyl-CoA + 2 Ferricytochrome b5 + 2 H2O (R02222, EC 1.14.19.1). Catalysed by stearoyl-CoA desaturase (Delta-9 desaturase): P8A21_15525.

This pathway is Fatty acid metabolism - Streptomyces poriferorum.
KEGG pathway spof01212
Class: Pathway map

Modules complete in this genome:
beta-Oxidation, acyl-CoA synthesis (M00086)
beta-Oxidation (M00087)
